SRR9206111.asm1 (Gibbons-Lab/2021_microbiome_course_data): Aromatic Compounds Degradation, B Ketoadipate pathway
Organism: an organism or community that the file does not name
4 reactions.
The model file names no subsystems; reactions are grouped by the subsystem or pathway that their identifiers have in BiGG, VMH, KEGG or MetaCyc, so a group may be only a fragment of its pathway.

reaction | equation | compartment | EC | gene rule | PMID
3-oxoadipate enol-lactone hydrolase | 5-Oxo-4,5-dihydrofuran-2-acetate + H2O → 3-Oxoadipate + H+ | cytosol | 3.1.1.24 | - | -
3-oxoadipate CoA-transferase | 3-Oxoadipate + Succinyl-CoA → 3-Oxoadipyl-CoA + Succinate | cytosol | 2.8.3.6 | - | -
Protocatechuate 3 4 dioxygenase | 3,4-Dihydroxybenzoate + O2 → Cis,cis-Butadiene-1,2,4-tricarboxylate + 2 H+ | cytosol | 1.13.11.3 | - | -
3 carboxy cis cis muconate cycloisomerase | Cis,cis-Butadiene-1,2,4-tricarboxylate + H+ → 4-Carboxymuconolactone | cytosol | 5.5.1.2 | - | -